One subsystem of EMBL GEMs Propionibacterium freudenreichii subsp freudenreichii DSM 20271, a genome-scale metabolic model of Propionibacterium freudenreichii subsp freudenreichii DSM 20271: 13 reactions and 11 genes.
The model file names no subsystems; reactions are grouped by the subsystem or pathway that their identifiers have in BiGG, VMH, KEGG or MetaCyc, so a group may be only a fragment of its pathway.

reaction | equation | compartment | EC | gene rule | PMID
Homoserine O trans acetylase | Acetyl-CoA + L-Homoserine <=> Coenzyme A + O Acetyl L homoserine | cytosol | 2.3.1.31 | WP_013161000.1 and WP_013161001.1 | -
O acetylhomoserine  thiol  lyase | Hydrogen sulfide + O Acetyl L homoserine => Acetate + H+ + L-Homocysteine | cytosol | 2.5.1.49 | - | -
Adenosylhomocysteinase | S-Adenosyl-L-homocysteine + H2O <=> Adenosine + L-Homocysteine | cytosol | 3.3.1.1 | - | -
Homocysteine S-methyltransferase | S-Adenosyl-L-methionine + L-Homocysteine => S-Adenosyl-L-homocysteine + H+ + L-Methionine | cytosol | 2.1.1.10 | WP_013161845.1 | -
Methionine adenosyltransferase | ATP + H2O + L-Methionine => S-Adenosyl-L-methionine + Phosphate + Diphosphate | cytosol | 2.5.1.6 | WP_013161037.1 | -
Methionine oxidation (spontaneous) | Hydrogen peroxide + L-Methionine => H2O + L-Methionine Sulfoxide | cytosol | - | none (spontaneous) | -
L-methionine-S-oxide reductase | L-Methionine Sulfoxide + Reduced thioredoxin => H2O + L-Methionine + Oxidized thioredoxin | cytosol | 1.8.4.14 | (WP_013161578.1 and WP_013161660.1) or (WP_013161578.1 and WP_044636527.1) | -
Methionine oxidation 2 (spontaneous) | Hydrogen peroxide + L-Methionine => H2O + L-methionine-R-sulfoxide | cytosol | - | none (spontaneous) | -
L-methionine-R-sulfoxide reductase | L-methionine-R-sulfoxide + Reduced thioredoxin => H2O + L-Methionine + Oxidized thioredoxin | cytosol | 1.8.4.14 | WP_013161142.1 | -
Methionine synthase | 5-Methyltetrahydrofolate + L-Homocysteine => H+ + L-Methionine + 5,6,7,8-Tetrahydrofolate | cytosol | 2.1.1.13 | WP_080774489.1 | -
Homoserine O-succinyltransferase | L-Homoserine + Succinyl-CoA => Coenzyme A + O-Succinyl-L-homoserine | cytosol | 2.3.1.46 | - | -
O-succinylhomoserine lyase (L-cysteine) | L-Cysteine + O-Succinyl-L-homoserine => L-Cystathionine + H+ + Succinate | cytosol | 2.5.1.48 | WP_044636321.1 | -
Cystathionine b-lyase | L-Cystathionine + H2O => L-Homocysteine + Ammonium + Pyruvate | cytosol | 4.4.1.8 | WP_013162120.1 | -

Subsystem: Methionine Metabolism